K562_Zielinski_2017_core (PhysiCelldFBA/dfba_sbml_models): genome-scale metabolic model of Homo sapiens
File K562_Zielinski_2017_core.sbml in the GitHub repository PhysiCelldFBA/dfba_sbml_models.

The model has 382 reactions, 360 metabolites and 414 genes. Metabolites by compartment: cytosol 186, mitochondrion 89, extracellular space 34, endoplasmic reticulum 29, peroxisome 21, t 1.
The model file names no subsystems; reactions are grouped by the subsystem or pathway that their identifiers have in BiGG, VMH, KEGG or MetaCyc, so a group may be only a fragment of its pathway.

Subsystems (reactions, genes):
- Transport, extracellular: 38, 52
- Exchange and demand reactions: 35, 0
- Transport, Mitochondrial: 27, 22
- Valine, leucine, and isoleucine metabolism: 21, 22
- Reactions with no subsystem: 21, 15
- Nucleotide Salvage Pathway: 17, 14
- Cholesterol metabolism: 15, 14
- Purine and Pyrimidine Biosynthesis: 14, 12
- Tryptophan metabolism: 12, 13
- Transport, Peroxisomal: 12, 0
- Glycerophospholipid metabolism: 12, 15
- Glycolysis / Gluconeogenesis: 12, 41
- Transport, Endoplasmic Reticular: 11, 0
- Citric Acid Cycle: 10, 18
- Urea cycle/amino group metabolism: 8, 6
- Pentose phosphate pathway: 8, 9
- Transport: 7, 16
- Lysine metabolism: 6, 7
- Steroid biosynthesis: 6, 7
- Sphingolipid metabolism: 5, 5
- Alanine and Aspartate Metabolism: 5, 6
- R Group Synthesis: 5, 0
- Folate Metabolism: 5, 6
- Oxidative Phosphorylation: 5, 56
- Tyrosine metabolism: 4, 4
- Triacylglycerol Synthesis: 4, 11
- Arginine and proline metabolism: 4, 4
- Glutamate metabolism: 4, 6
- Fatty acid elongation: 4, 2
- Glycine, serine and threonine metabolism: 4, 5
- Glycine and Serine Metabolism: 4, 5
- Starch and sucrose metabolism: 3, 5
- Tetrahydrobiopterin: 2, 2
- Fatty acid oxidation: 2, 3
- Anaplerotic Reactions: 2, 2
- Pyruvate metabolism: 2, 3
- Nucleotides: 2, 2
- Transport, mitochondria: 2, 0
- Exchange/demand reaction: 1, 0
- Propanoate metabolism: 1, 1
- Membrane Lipid Metabolism: 1, 2
- IMP Biosynthesis: 1, 1
- Fatty Acid Metabolism: 1, 1
- Cofactor and Prosthetic Group Biosynthesis: 1, 1
- Pyrimidine Biosynthesis: 1, 1
- Fatty acid synthesis: 1, 4
- Fatty acid activation: 1, 1
- Methane metabolism: 1, 1
- Proline Metabolism: 1, 0
- Galactose metabolism: 1, 1
- Nitrogen metabolism: 1, 9
- Cell Envelope Biosynthesis: 1, 2
- Inositol phosphate metabolism: 1, 1
- Alternate Carbon Metabolism: 1, 2
- Tyr, Phe, Trp Biosynthesis: 1, 1
- Transport, Glycosomal: 1, 0
- Purine synthesis: 1, 1
- Histidine metabolism: 1, 3
- Tyrosine, Tryptophan, and Phenylalanine Metabolism: 1, 1
- Biomass and maintenance functions: 1, 0

Biomass reaction biomass_reaction: 0.587929 L-Alanine [cytosol] + 0.38028 L-Arginine [cytosol] + 0.323313 L-Asparagine [cytosol] + 0.261396 L-Aspartate [cytosol] + 35 ATP [cytosol] + 0.000620751 cardiolipin (homo sapiens) [cytosol] + 0.0332477 CTP [cytosol] + 0.00102638 diacylglycerol (homo sapiens) [cytosol] + 0.0199374 dATP [cytosol] + 0.0133801 dCTP [cytosol] + 0.0133507 dGTP [cytosol] + 0.0199221 dTTP [cytosol] + 0.319051 L-Glutamine [cytosol] + 0.387401 L-Glutamate [cytosol] + 0.504294 Glycine [cytosol] + 0.0342859 glycogen, structure 2 (glycogenin-1,6-{7[1,4-Glc], 4[1,4-Glc]}) [cytosol] + 0.0556531 GTP [cytosol] + 35 H2O [cytosol] + 0.00824671 Hexadecanoate (n-C16:0) [cytosol] + 0.00329682 Hexadecenoate (n-C16:1) [cytosol] + 0.319813 L-Isoleucine [cytosol] + 0.548692 L-Leucine [cytosol] + 0.00245648 lysophosphatidylcholine (homo sapiens) [cytosol] + 0.552717 L-Lysine [cytosol] + 0.00144773 monoacylglycerol 2 (homo sapiens) [cytosol] + 0.00493304 octadecanoate (n-C18:0) [cytosol] + 0.0279279 octadecenoate (n-C18:1) [cytosol] + 0.0105849 phosphatidic acid (homo sapiens) [cytosol] + 0.00498776 phosphatidylinositol (homo sapiens) [cytosol] + 0.0227501 Phosphatidylcholine (homo sapiens) [cytosol] + 0.0181091 phosphatidylethanolamine (homo sapiens) [cytosol] + 0.170743 L-Phenylalanine [cytosol] + 0.00677026 phosphatidylserine (homo sapiens) [cytosol] + 0.385852 L-Serine [cytosol] + 0.010158 sphingomyelin (homo sapiens) [cytosol] + 0.378004 L-Threonine [cytosol] + 0.0398475 L-Tryptophan [cytosol] + 0.150141 L-Tyrosine [cytosol] + 0.0629679 UTP [cytosol] + 0.385554 L-Valine [cytosol] + 0.23785 L-Proline [mitochondrion] + 0.0290214 Cholesterol [endoplasmic reticulum] + 0.024777 cholesterol ester [endoplasmic reticulum] => 35 ADP [cytosol] + 35 H+ [cytosol] + 35 Phosphate [cytosol]